84030.0 (lanl/friendlyNets): Nitrogen metabolism
Organism: Lacrimispora saccharolytica
4 reactions and 4 genes.
The model file names no subsystems; reactions are grouped by the subsystem or pathway that their identifiers have in BiGG, VMH, KEGG or MetaCyc, so a group may be only a fragment of its pathway.

1. nitrous-oxide:NAD+ oxidoreductase, EC 1.7.1.14
   2 NO + NADH + H+ <-> Nitrous oxide + H2O + NAD  (cytosol)
   Genes: QRV19065.1

2. carbonate hydro-lyase (carbon-dioxide-forming), EC 4.2.1.1
   H+ + H2CO3 <-> H2O + CO2  (cytosol)
   Genes: QRV21961.1

3. ammonia:NAD+ oxidoreductase, EC 1.7.1.10, 1.7.99.1
   H2O + NAD + NH3 <-> Hydroxylamine + NADH + 2 H+  (cytosol)
   Genes: QRV20660.1 or QRV20695.1

4. carbamate hydro-lyase, EC 3.5.1.110, 4.2.1.104
   Carbamate + 2 H+ -> CO2 + NH3  (cytosol)